D-Glutamine and D-glutamate metabolism in an organism or community that the file does not name
Subsystem of Aliivibrio_sp_S50_bc45_testmultiplegenomes (TheMEMOLab/SalmonMicrobialGenomeAtlas_SMGA), a genome-scale metabolic model of an organism or community that the file does not name. It holds 3 reactions and 3 genes.
The model file names no subsystems; reactions are grouped by the subsystem or pathway that their identifiers have in BiGG, VMH, KEGG or MetaCyc, so a group may be only a fragment of its pathway.

1. glutamate racemase (R_rxn00193), EC 5.1.1.3
   L-Glutamate ⇌ D-Glutamate  (cytosol)
   Genes: Aliivibrio_sp._S50_bc45__testmultiplegenomes.RAST.CDS.394

2. UDP N acetylmuramoyl L alanine D glutamate ligaseADP forming (R_rxn02008), EC 6.3.2.9
   ATP + D-Glutamate + UDP-N-acetylmuramoyl-L-alanine → H+ + ADP + Phosphate + UDP-N-acetylmuramoyl-L-alanyl-D-glutamate  (cytosol)
   Genes: Aliivibrio_sp._S50_bc45__testmultiplegenomes.RAST.CDS.912

3. UDP N acetylmuramate L alanine ligase ADP forming (R_rxn02286), EC 6.3.2.8
   ATP + L-Alanine + UDP-N-acetylmuramate → H+ + ADP + Phosphate + UDP-N-acetylmuramoyl-L-alanine  (cytosol)
   Genes: Aliivibrio_sp._S50_bc45__testmultiplegenomes.RAST.CDS.915

Genes: Aliivibrio_sp._S50_bc45__testmultiplegenomes.RAST.CDS.394, Aliivibrio_sp._S50_bc45__testmultiplegenomes.RAST.CDS.912, Aliivibrio_sp._S50_bc45__testmultiplegenomes.RAST.CDS.915